One subsystem of Model Exported from COBRA Toolbox (emilpaulitz/PCM), a genome-scale metabolic model of Arabidopsis thaliana: 16 reactions and 18 genes.

reaction | equation | compartment | EC | gene rule | PMID
L-Aspartate:2-oxoglutarate aminotransferase | alpha-Ketoglutarate, 2-Oxoglutarate + Aspartate ⇌ Glutamate + Oxaloacetate | chloroplast | 2.6.1.1 | lcl_LVLJ01001380.1_prot_OAE29901.1_17047 | -
phosphate:oxaloacetate carboxy-lyase (adding phosphate;phosphoenolpyruvate-forming) | Orthophosphate + Oxaloacetate + H+, proton → H2O, water + CO2, carbon dioxide + Phosphoenolpyruvate | chloroplast | 4.1.1.31 | - | -
D-Fructose-1,6-bisphosphate 1-phosphohydrolase | H2O, water + Fructose 1,6-bisphosphate → Orthophosphate + 2 H+, proton + D-Fructose 6-phosphate | chloroplast | 3.1.3.11 | AXG93_2015s1180 | -
D-glyceraldehyde-3-phosphate:NADP+ oxidoreductase (phosphorylating) | Nicotinamide adenine dinucleotide phosphate - reduced + H+, proton + 3-Phospho-D-glyceroyl phosphate → Nicotinamide adenine dinucleotide phosphate + Orthophosphate + Glyceraldehyde 3-phosphate | chloroplast | 1.2.1.13, 1.2.1.59 | (lcl_LVLJ01001770.1_prot_OAE28074.1_14669 and lcl_LVLJ01002305.1_prot_OAE25601.1_17197) or (lcl_LVLJ01002305.1_prot_OAE25601.1_17197 and GAPA) | -
D-glyceraldehyde-3-phosphate aldose-ketose-isomerase | Glyceraldehyde 3-phosphate ⇌ Dihydroxyacetone phosphate | chloroplast | 5.3.1.1 | AXG93_1154s1870 or AXG93_1467s1070 | -
D-fructose-1,6-bisphosphate D-glyceraldehyde-3-phosphate-lyase (glycerone-phosphate-forming) | Fructose 1,6-bisphosphate ⇌ 4 H+, proton + Dihydroxyacetone phosphate + Glyceraldehyde 3-phosphate | chloroplast | 4.1.2.13 | AXG93_4542s1060 or lcl_LVLJ01002146.1_prot_OAE26585.1_14568 | -
D-Fructose 6-phosphate:D-glyceraldehyde-3-phosphate glycolaldehyde transferase | D-Fructose 6-phosphate + Glyceraldehyde 3-phosphate ⇌ 2 H+, proton + Xylulose 5-phosphate + Erythrose 4-phosphate | chloroplast | 2.2.1.1 | - | -
D-xylulose-5-phosphate:thiamin diphosphate glycolaldehydetransferase; | ThPP, Thiamine pyrophosphate + 2 H+, proton + Xylulose 5-phosphate ⇌ Glyceraldehyde 3-phosphate + alpha,beta-Dihydroxyethyl-TPP | chloroplast | 2.2.1.1 | - | -
D-sedoheptulose-7-phosphate:thiamin diphosphate glycolaldehydetransferase | ThPP, Thiamine pyrophosphate + 2 H+, proton + Sedoheptulose 7-phosphate ⇌ D-Ribose 5-phosphate + alpha,beta-Dihydroxyethyl-TPP | chloroplast | 2.2.1.1 | - | -
D-ribose-5-phosphate aldose-ketose-isomerase | D-Ribose 5-phosphate ⇌ Ribulose 5-phosphate | chloroplast | 5.3.1.6 | AXG93_855s1030 | -
Ru5P kinase | Adenosine 5-triphosphate + Ribulose 5-phosphate → Adenosine 5-diphosphate + H+, proton + Ribulose 1,5-bisphosphate | chloroplast | 2.7.1.19 | AXG93_4225s1160 or lcl_LVLJ01000057.1_prot_OAE35813.1_13190 | -
ATP:3-phospho-D-glycerate 1-phosphotransferase | Adenosine 5-triphosphate + 3-Phosphoglycerate ⇌ Adenosine 5-diphosphate + 3-Phospho-D-glyceroyl phosphate | chloroplast | 2.7.2.3 | AXG93_1543s1030 | -
RuBisCO | H2O, water + CO2, carbon dioxide + Ribulose 1,5-bisphosphate → 2 H+, proton + 2 3-Phosphoglycerate + rubisco carboxylation/oxygenation constraint | chloroplast | 4.1.1.39 | (lcl_NC_042505.1_prot_YP_009646821.1_36 and RBCS1A) or (lcl_NC_042505.1_prot_YP_009646821.1_36 and RBCS3B) or (lcl_NC_042505.1_prot_YP_009646821.1_36 and RBCS2B) or (lcl_NC_042505.1_prot_YP_009646821.1_36 and RBCS1B) | -
sedoheptulose 1,7-bisphosphate D-glyceraldehyde-3-phosphate-lyase | Sedoheptulose 1,7-bisphosphate ⇌ Dihydroxyacetone phosphate + Erythrose 4-phosphate | chloroplast | 4.1.2.13 | AXG93_4542s1060 or lcl_LVLJ01002146.1_prot_OAE26585.1_14568 | -
Sedoheptulose 1,7-bisphosphate 1-phosphohydrolase | H2O, water + Sedoheptulose 1,7-bisphosphate → Orthophosphate + Sedoheptulose 7-phosphate | chloroplast | 3.1.3.11, 3.1.3.37 | - | -
(S)-malate:NAD+ oxidoreductase (decarboxylating) | Nicotinamide adenine dinucleotide + Malate → Nicotinamide adenine dinucleotide - reduced + CO2, carbon dioxide + Pyruvate | chloroplast | 1.1.1.38, 1.1.1.39 | - | -

Subsystem: Calvin-Benson cycle